A KEGG organism pathway
Organism: Pseudomonas aeruginosa B136-33 (Prokaryotes > Bacteria > other Gammaproteobacteria > Pseudomonas)
The steps and any description are KEGG's general ones. This genome's genes are matched to them by orthology.

Reactions
- Propanoyl-CoA <=> Propenoyl-CoA. Electron-transferring flavoprotein + Propanoyl-CoA <=> Reduced electron-transferring flavoprotein + Propenoyl-CoA (R04432, EC 1.3.8.1). Catalysed by butyryl-CoA dehydrogenase: G655_12255.
- Propenoyl-CoA <=> 3-Hydroxypropionyl-CoA. 3-Hydroxypropionyl-CoA <=> Propenoyl-CoA + H2O (R03045, EC 4.2.1.17). Catalysed by enoyl-CoA hydratase: G655_06840, G655_17065; 3-hydroxyacyl-CoA dehydrogenase / enoyl-CoA hydratase / 3-hydroxybutyryl-CoA epimerase: G655_16485; 3-hydroxyacyl-CoA dehydrogenase / enoyl-CoA hydratase / 3-hydroxybutyryl-CoA epimerase / enoyl-CoA isomerase: fadB (G655_09715).
- 3-Oxopropanoate => Acetyl-CoA. 3-Oxopropanoate + CoA + NAD+ <=> Acetyl-CoA + CO2 + NADH + H+ (R00705, EC 1.2.1.18, 1.2.1.27). Catalysed by malonate-semialdehyde dehydrogenase (acetylating) / methylmalonate-semialdehyde dehydrogenase: G655_00660, G655_06945, G655_21635.
- 3-Oxopropanoate => Acetyl-CoA. 3-Oxopropanoate + CoA + NADP+ <=> Acetyl-CoA + CO2 + NADPH + H+ (R00706, EC 1.2.1.18). Catalysed by malonate-semialdehyde dehydrogenase (acetylating) / methylmalonate-semialdehyde dehydrogenase: G655_00660, G655_06945, G655_21635.
- 3-Oxopropanoate <=> beta-Alanine. L-Alanine + 3-Oxopropanoate <=> Pyruvate + beta-Alanine (R00907, EC 2.6.1.18). Catalysed by beta-alanine--pyruvate transaminase: G655_00670, G655_27965.
- beta-Alanine => Pantothenate. ATP + (R)-Pantoate + beta-Alanine <=> AMP + Diphosphate + Pantothenate (R02473, EC 6.3.2.1). Catalysed by pantoate--beta-alanine ligase: panC (G655_24930).
- L-Aspartate => beta-Alanine. L-Aspartate <=> beta-Alanine + CO2 (R00489, EC 4.1.1.11). Catalysed by aspartate 1-decarboxylase: G655_24935.
- 5,6-Dihydrouracil <=> 3-Ureidopropionate. 5,6-Dihydrouracil + H2O <=> 3-Ureidopropionate (R02269, EC 3.5.2.2). Catalysed by dihydropyrimidinase: G655_02245.
- 3-Ureidopropionate <=> beta-Alanine. 3-Ureidopropionate + H2O <=> beta-Alanine + CO2 + Ammonia (R00905, EC 3.5.1.6). Catalysed by beta-ureidopropionase / N-carbamoyl-L-amino-acid hydrolase: G655_02255.
- 3-Aminopropanal => beta-Alanine. 3-Aminopropanal + NAD+ + H2O <=> beta-Alanine + NADH + H+ (R00904, EC 1.2.1.3). Catalysed by aldehyde dehydrogenase (NAD+): G655_25835.
- Spermidine => 1,3-Diaminopropane + 4-Aminobutyraldehyde. Spermidine + Oxygen + H2O <=> 1,3-Diaminopropane + 4-Aminobutyraldehyde + Hydrogen peroxide (R01914, EC 1.5.99.6). Catalysed by spermidine dehydrogenase: G655_06230.
- 4-Aminobutyraldehyde => 4-Aminobutanoate. 4-Aminobutyraldehyde + NAD+ + H2O <=> 4-Aminobutanoate + NADH + H+ (R02549, EC 1.2.1.19, 1.2.1.3). Catalysed by aldehyde dehydrogenase (NAD+): G655_25835; aminobutyraldehyde dehydrogenase: G655_13995.

Other genes on the map
- G655_02240: dihydropyrimidine dehydrogenase subunit
- G655_02235: dihydropyrimidine dehydrogenase subunit

This pathway is beta-Alanine metabolism - Pseudomonas aeruginosa B136-33.
KEGG pathway psg00410
Class: Metabolism > Metabolism of other amino acids

Modules complete in this genome
- Pyrimidine degradation, uracil => beta-alanine, thymine => 3-aminoisobutanoate (M00046)
